Polyketide sugar unit biosynthesis - Brucella suis ZW046
KEGG pathway bsg00523
Organism: Brucella suis ZW046 (Prokaryotes > Bacteria > Alphaproteobacteria > Brucella)
The steps and any description are KEGG's general ones. This genome's genes are matched to them by orthology.
Class: Metabolism > Metabolism of terpenoids and polyketides

## dTDP-6-deoxy-L-Tal biosynthesis, Glc-1P => dTDP-6-deoxy-L-Tal (module M01022, partly present)
1) D-Glucose 1-phosphate => dTDP-glucose. Reaction R02328. No gene is listed for this step.
2) dTDP-glucose => dTDP-4-oxo-6-deoxy-D-glucose. dTDP-glucose <=> dTDP-4-oxo-6-deoxy-D-glucose + H2O (R06513, EC 4.2.1.46). Catalysed by dTDP-glucose 4,6-dehydratase: IY72_15220.
3) dTDP-4-oxo-6-deoxy-D-glucose <=> dTDP-4-dehydro-beta-L-rhamnose (R06514, EC 5.1.3.13). Catalysed by dTDP-4-dehydrorhamnose 3,5-epimerase: IY72_12810.
4) dTDP-4-dehydro-beta-L-rhamnose => dTDP-6-deoxy-beta-L-talose. Reaction R10190 or R02776. No gene is listed for this step.
